Amino acid metabolism: Valine, Leucine and Isoleucine biosynthesis in an organism or community that the file does not name
Subsystem of SRR9220281.asm1 (Gibbons-Lab/2021_microbiome_course_data), a genome-scale metabolic model of an organism or community that the file does not name. It holds 3 reactions and 3 genes.
The model file names no subsystems; reactions are grouped by the subsystem or pathway that their identifiers have in BiGG, VMH, KEGG or MetaCyc, so a group may be only a fragment of its pathway.

1. Acetolactate synthase (step 2)
   2-(alpha-Hydroxyethyl)thiamine diphosphate + Pyruvate → (S)-2-Acetolactate + Thiamine diphosphate  (cytosol)
   Genes: k141_15_119 or k141_16_73

2. Ketol-acid reductoisomerase
   (S)-2-Aceto-2-hydroxybutanoate → (R)-3-Hydroxy-3-methyl-2-oxopentanoate  (cytosol)
   Genes: k141_15_118

3. Ketol-acid reductoisomerase, (R)-2,3-Dihydroxy-3-methylpentanoate forming
   (R)-3-Hydroxy-3-methyl-2-oxopentanoate + H+ + Nicotinamide adenine dinucleotide phosphate - reduced → (R)-2,3-Dihydroxy-3-methylpentanoate + Nicotinamide adenine dinucleotide phosphate  (cytosol)
   Genes: k141_15_118

Genes: k141_15_119, k141_16_73, k141_15_118